Nucleotide metabolism - Vigna unguiculata (cowpea)
KEGG pathway vun01232
Organism: Vigna unguiculata (cowpea) (Eukaryotes > Plants > Eudicots > Pea family)
The steps and any description are KEGG's general ones. This genome's genes are matched to them by orthology.
Class: Pathway map

Deoxyribonucleotide biosynthesis, ADP/GDP/CDP/UDP => dATP/dGTP/dCTP/dUTP (module M00053, complete in this genome):
(1) ADP => dADP. dADP + Thioredoxin disulfide + H2O <=> Thioredoxin + ADP (R02017, EC 1.17.4.1). Catalysed by ribonucleoside-diphosphate reductase subunit M1: 114179589, 114196175; ribonucleoside-diphosphate reductase subunit M2: TSO2 (114178635), 114180721.
(2) dADP <=> dATP. ATP + dADP <=> ADP + dATP (R01137, EC 2.7.4.6). Catalysed by nucleoside-diphosphate kinase: NDPK1 (114167259), NDPK2 (114174995), 114177665.
(3) New starting compound: GDP => dGDP. dGDP + Thioredoxin disulfide + H2O <=> GDP + Thioredoxin (R02019, EC 1.17.4.1). Catalysed by ribonucleoside-diphosphate reductase subunit M1: 114179589, 114196175; ribonucleoside-diphosphate reductase subunit M2: TSO2, 114180721.
(4) dGDP <=> dGTP. ATP + dGDP <=> ADP + dGTP (R01857, EC 2.7.4.6). Catalysed by nucleoside-diphosphate kinase: NDPK1, NDPK2, 114177665.
(5) New starting compound: CDP => dCDP. dCDP + Thioredoxin disulfide + H2O <=> Thioredoxin + CDP (R02024, EC 1.17.4.1). Catalysed by ribonucleoside-diphosphate reductase subunit M1: 114179589, 114196175; ribonucleoside-diphosphate reductase subunit M2: TSO2, 114180721.
(6) dCDP <=> dCTP. ATP + dCDP <=> ADP + dCTP (R02326, EC 2.7.4.6). Catalysed by nucleoside-diphosphate kinase: NDPK1, NDPK2, 114177665.
(7) New starting compound: UDP <=> dUDP. dUDP + Thioredoxin disulfide + H2O <=> Thioredoxin + UDP (R02018, EC 1.17.4.1). Catalysed by ribonucleoside-diphosphate reductase subunit M1: 114179589, 114196175; ribonucleoside-diphosphate reductase subunit M2: TSO2, 114180721.
(8) dUDP <=> dUTP. ATP + dUDP <=> ADP + dUTP (R02331, EC 2.7.4.6). Catalysed by nucleoside-diphosphate kinase: NDPK1, NDPK2, 114177665.

Pyrimidine deoxyribonucleotide biosynthesis, UDP => dTTP (module M00938, complete in this genome):
(1) UDP <=> dUDP. Reaction R02018 (114179589, 114196175, TSO2, 114180721), as in step 7 of module M00053.
(2) dUDP <=> dUTP. Reaction R02331 (NDPK1, NDPK2, 114177665), as in step 8 of module M00053.
(3) dUTP => dUMP. dUTP + H2O <=> dUMP + Diphosphate (R02100, EC 3.6.1.23). Catalysed by dUTP diphosphatase: DUT1 (114193809).
(4) dUMP => dTMP. dUMP + 5,10-Methylenetetrahydrofolate <=> Dihydrofolate + dTMP (R02101, EC 2.1.1.45). Catalysed by dihydrofolate reductase / thymidylate synthase: 114163394, 114168580.
(5) dTMP => dTDP. ATP + dTMP <=> ADP + dTDP (R02094, EC 2.7.4.9). Catalysed by dTMP kinase: ZEU1 (114183387).
(6) dTDP <=> dTTP. ATP + dTDP <=> ADP + dTTP (R02093, EC 2.7.4.6). Catalysed by nucleoside-diphosphate kinase: NDPK1, NDPK2, 114177665.

Guanine ribonucleotide biosynthesis, IMP => GDP,GTP (module M00050, complete in this genome):
(1) IMP => Xanthosine 5'-phosphate. IMP + NAD+ + H2O <=> Xanthosine 5'-phosphate + NADH + H+ (R01130, EC 1.1.1.205). Catalysed by IMP dehydrogenase: IMPDH (114183462).
(2) Xanthosine 5'-phosphate => GMP. ATP + Xanthosine 5'-phosphate + Ammonia <=> AMP + Diphosphate + GMP (R01230, EC 6.3.5.2). Catalysed by GMP synthase (glutamine-hydrolysing): 114179204. Alternatively: ATP + Xanthosine 5'-phosphate + L-Glutamine + H2O <=> AMP + Diphosphate + GMP + L-Glutamate (R01231, EC 6.3.5.2). Catalysed by GMP synthase (glutamine-hydrolysing): 114179204.
(3) GMP <=> GDP. ATP + GMP <=> ADP + GDP (R00332, EC 2.7.4.8). Catalysed by guanylate kinase: 114188036, 114189732, AGK2 (114193657).
(4) GDP <=> GTP. ATP + GDP <=> ADP + GTP (R00330, EC 2.7.4.6). Catalysed by nucleoside-diphosphate kinase: NDPK1, NDPK2, 114177665.

Pyrimidine ribonucleotide biosynthesis, UMP => UDP/UTP,CDP/CTP (module M00052, complete in this genome):
(1) UMP <=> UDP. ATP + UMP <=> ADP + UDP (R00158, EC 2.7.4.14, 2.7.4.22). Catalysed by uridylate kinase: 114176171; UMP-CMP kinase: 114167530, 114168495.
(2) UDP <=> UTP. ATP + UDP <=> ADP + UTP (R00156, EC 2.7.4.6). Catalysed by nucleoside-diphosphate kinase: NDPK1, NDPK2, 114177665.
(3) UTP => CTP. ATP + UTP + Ammonia <=> ADP + Orthophosphate + CTP (R00571, EC 6.3.4.2). Catalysed by CTP synthase: 114170627, 114175002, 114191081, 114192558. Alternatively: ATP + UTP + L-Glutamine + H2O <=> ADP + Orthophosphate + CTP + L-Glutamate (R00573, EC 6.3.4.2). Catalysed by CTP synthase: 114170627, 114175002, 114191081, 114192558.
(4) CTP <=> CDP. ATP + CDP <=> ADP + CTP (R00570, EC 2.7.4.6). Catalysed by nucleoside-diphosphate kinase: NDPK1, NDPK2, 114177665.

Adenine ribonucleotide biosynthesis, IMP => ADP,ATP (module M00049, complete in this genome):
(1) IMP => N6-(1,2-Dicarboxyethyl)-AMP. GTP + IMP + L-Aspartate <=> GDP + Orthophosphate + N6-(1,2-Dicarboxyethyl)-AMP (R01135, EC 6.3.4.4). Catalysed by adenylosuccinate synthase: ADSS (114186510).
(2) N6-(1,2-Dicarboxyethyl)-AMP => AMP. N6-(1,2-Dicarboxyethyl)-AMP <=> Fumarate + AMP (R01083, EC 4.3.2.2). Catalysed by adenylosuccinate lyase: 114194684.
(3) AMP <=> ADP. ATP + AMP <=> 2 ADP (R00127, EC 2.7.4.3). Catalysed by adenylate kinase: 114162735, 114163940, AMK2 (114169859), 114179005, ADK1 (114179878), 114192410; adenylate kinase: AAK6 (114181185).
(4) ADP <=> ATP. ATP + NDP <=> ADP + Nucleoside triphosphate (R00331, EC 2.7.4.6). Catalysed by nucleoside-diphosphate kinase: NDPK1, NDPK2, 114177665.

Adenine ribonucleotide degradation, AMP => Urate (module M00958, partly present):
(1) AMP => IMP. AMP + H2O <=> IMP + Ammonia (R00181, EC 3.5.4.6). Catalysed by AMP deaminase: FAC1 (114166561), 114178258.
(2) IMP => Inosine. IMP + H2O <=> Inosine + Orthophosphate (R01126, EC 3.1.3.5). Catalysed by 5'/3'-nucleotidase: 114164244, 114166116, 114168071, 114183311.
(3) From the substrate of step 1: AMP => Adenosine. AMP + H2O <=> Adenosine + Orthophosphate (R00183, EC 3.1.3.5). Catalysed by 5'/3'-nucleotidase: 114164244, 114166116, 114168071, 114183311.
(4) Adenosine => Inosine. Reaction R01560. No gene is listed for this step.
(5) Inosine <=> Hypoxanthine. Reaction R01863. No gene is listed for this step.
(6) Hypoxanthine => Xanthine. Hypoxanthine + NAD+ + H2O <=> Xanthine + NADH + H+ (R01768, EC 1.17.1.4). Catalysed by xanthine dehydrogenase/oxidase: 114185523. Alternatively: Hypoxanthine + Oxygen + H2O <=> Xanthine + Hydrogen peroxide (R01769, EC 1.17.3.2). Catalysed by xanthine dehydrogenase/oxidase: 114185523.
(7) Xanthine => Urate. Xanthine + NAD+ + H2O <=> Urate + NADH + H+ (R02103, EC 1.17.1.4). Catalysed by xanthine dehydrogenase/oxidase: 114185523. Alternatively: Xanthine + H2O + Oxygen <=> Urate + Hydrogen peroxide (R02107, EC 1.17.3.2). Catalysed by xanthine dehydrogenase/oxidase: 114185523.

Further reactions:
* GMP => Guanosine. GMP + H2O <=> Guanosine + Orthophosphate (R01227, EC 3.1.3.5). Catalysed by 5'/3'-nucleotidase: 114164244, 114166116, 114168071, 114183311.
* ADP => AMP. ADP + H2O <=> AMP + Orthophosphate (R00122, EC 3.6.1.5). Catalysed by apyrase: 114173369, 114188020; apyrase: 114173451, 114182279, 114190025.
* Adenine <=> AMP. AMP + Diphosphate <=> Adenine + 5-Phospho-alpha-D-ribose 1-diphosphate (R00190, EC 2.4.2.7). Catalysed by adenine phosphoribosyltransferase: 114162385, 114174311, 114193999, 114196098.
* Hypoxanthine => IMP. IMP + Diphosphate <=> Hypoxanthine + 5-Phospho-alpha-D-ribose 1-diphosphate (R01132, EC 2.4.2.8). Catalysed by hypoxanthine phosphoribosyltransferase: HGPT (114189973).
* GDP => GMP. GDP + H2O <=> GMP + Orthophosphate (R00328, EC 3.6.1.5). Catalysed by apyrase: 114173369, 114188020; apyrase: 114173451, 114182279, 114190025.
* dGMP => Deoxyguanosine. dGMP + H2O <=> Deoxyguanosine + Orthophosphate (R01968, EC 3.1.3.5, 3.1.3.89). Catalysed by 5'/3'-nucleotidase: 114164244, 114166116, 114168071, 114183311; 5'-deoxynucleotidase: 114168288, 114175837.
* Guanine => GMP. GMP + Diphosphate <=> Guanine + 5-Phospho-alpha-D-ribose 1-diphosphate (R01229, EC 2.4.2.8). Catalysed by hypoxanthine phosphoribosyltransferase: HGPT.
* dGMP <=> dGDP. ATP + dGMP <=> ADP + dGDP (R02090, EC 2.7.4.8). Catalysed by guanylate kinase: 114188036, 114189732, AGK2.
* CDP => CMP. CDP + H2O <=> CMP + Orthophosphate (R00514, EC 3.6.1.5). Catalysed by apyrase: 114173369, 114188020; apyrase: 114173451, 114182279, 114190025.
* Uracil => UMP. UMP + Diphosphate <=> Uracil + 5-Phospho-alpha-D-ribose 1-diphosphate (R00966, EC 2.4.2.9). Catalysed by uracil phosphoribosyltransferase: 114167135.
* UMP => Uridine. UMP + H2O <=> Uridine + Orthophosphate (R00963, EC 3.1.3.5). Catalysed by 5'/3'-nucleotidase: 114164244, 114166116, 114168071, 114183311.
* Uridine => UMP. ATP + Uridine <=> ADP + UMP (R00964, EC 2.7.1.48). Catalysed by uridine kinase: 114173958, 114177152, 114177332, 114182639, UKL4 (114187251), 114192607, 114193126.
* Uridine => UMP. GTP + Uridine <=> GDP + UMP (R00968, EC 2.7.1.48). Catalysed by uridine kinase: 114173958, 114177152, 114177332, 114182639, UKL4, 114192607, 114193126.
* Uridine => Uracil. Uridine + H2O <=> Uracil + D-Ribose (R01080, EC 3.2.2.3). Catalysed by uridine nucleosidase: URH2 (114174665), URH1 (114186451).
* CMP => Cytidine. CMP + H2O <=> Cytidine + Orthophosphate (R00511, EC 3.1.3.5, 3.1.3.91). Catalysed by 5'/3'-nucleotidase: 114164244, 114166116, 114168071, 114183311; 7-methylguanosine nucleotidase: 114190327.
* Cytidine => CMP. ATP + Cytidine <=> ADP + CMP (R00513, EC 2.7.1.48). Catalysed by uridine kinase: 114173958, 114177152, 114177332, 114182639, UKL4, 114192607, 114193126.
* CMP <=> CDP. ATP + CMP <=> ADP + CDP (R00512, EC 2.7.4.14). Catalysed by UMP-CMP kinase: 114167530, 114168495.
* Cytidine => CMP. GTP + Cytidine <=> GDP + CMP (R00517, EC 2.7.1.48). Catalysed by uridine kinase: 114173958, 114177152, 114177332, 114182639, UKL4, 114192607, 114193126.
* Cytidine => Uridine. Cytidine + H2O <=> Uridine + Ammonia (R01878, EC 3.5.4.5). Catalysed by cytidine deaminase: 114176338, 114182652.
* dCTP => dCMP. dCTP + H2O <=> dCMP + Diphosphate (R01668, EC 3.6.1.12). Catalysed by dCTP diphosphatase: 114166575, 114177013, 114183163.
* dCMP => dUMP. dCMP + H2O <=> dUMP + Ammonia (R01663, EC 3.5.4.12). Catalysed by dCMP deaminase: 114177295.
* dUMP => dUDP. ATP + dUMP <=> ADP + dUDP (R02098, EC 2.7.4.9). Catalysed by dTMP kinase: ZEU1.
* dUMP => Deoxyuridine. dUMP + H2O <=> Deoxyuridine + Orthophosphate (R02102, EC 3.1.3.5, 3.1.3.89). Catalysed by 5'/3'-nucleotidase: 114164244, 114166116, 114168071, 114183311; 5'-deoxynucleotidase: 114168288, 114175837.
* Deoxyuridine => dUMP. ATP + Deoxyuridine <=> ADP + dUMP (R02099, EC 2.7.1.21). Catalysed by thymidine kinase: 114187336, 114188836.
* dCMP => Deoxycytidine. dCMP + H2O <=> Deoxycytidine + Orthophosphate (R01664, EC 3.1.3.5, 3.1.3.89). Catalysed by 5'/3'-nucleotidase: 114164244, 114166116, 114168071, 114183311; 5'-deoxynucleotidase: 114168288, 114175837.
* dCMP <=> dCDP. ATP + dCMP <=> ADP + dCDP (R01665, EC 2.7.4.14). Catalysed by UMP-CMP kinase: 114167530, 114168495.
* Deoxycytidine => Deoxyuridine. Deoxycytidine + H2O <=> Deoxyuridine + Ammonia (R02485, EC 3.5.4.5). Catalysed by cytidine deaminase: 114176338, 114182652.
* dTMP => Thymidine. dTMP + H2O <=> Thymidine + Orthophosphate (R01569, EC 3.1.3.5, 3.1.3.89). Catalysed by 5'/3'-nucleotidase: 114164244, 114166116, 114168071, 114183311; 5'-deoxynucleotidase: 114168288, 114175837.
* Thymidine => dTMP. ATP + Thymidine <=> ADP + dTMP (R01567, EC 2.7.1.21). Catalysed by thymidine kinase: 114187336, 114188836.
* dTDP => dTMP. dTDP + H2O <=> dTMP + Orthophosphate (R02092, EC 3.6.1.5). Catalysed by apyrase: 114173369, 114188020; apyrase: 114173451, 114182279, 114190025.
* dTTP => dTDP. dTTP + H2O <=> dTDP + Orthophosphate (R02095, EC 3.6.1.5). Catalysed by apyrase: 114173369, 114188020; apyrase: 114173451, 114182279, 114190025.
* dTTP => dTMP. dTTP + H2O <=> dTMP + Diphosphate (R11323, EC 3.6.1.9). Catalysed by ectonucleotide pyrophosphatase/phosphodiesterase family member 1/3: 114178896, 114180306.
* Adenosine <=> AMP. ATP + Adenosine <=> ADP + AMP (R00185, EC 2.7.1.20). Catalysed by adenosine kinase: 114180669, 114192183.
* Xanthine => Xanthosine 5'-phosphate. Xanthosine 5'-phosphate + Diphosphate <=> Xanthine + 5-Phospho-alpha-D-ribose 1-diphosphate (R02142, EC 2.4.2.8). Catalysed by hypoxanthine phosphoribosyltransferase: HGPT.
* Xanthosine 5'-phosphate => Xanthosine. Xanthosine 5'-phosphate + H2O <=> Xanthosine + Orthophosphate (R02719, EC 3.1.3.5). Catalysed by 5'/3'-nucleotidase: 114164244, 114166116, 114168071, 114183311.
* ATP => ADP. ATP + H2O <=> ADP + Orthophosphate (R00086, EC 3.6.1.15, 3.6.1.5). Catalysed by apyrase: 114173369, 114188020; nucleoside-triphosphatase: 114168698; apyrase: 114173451, 114182279, 114190025.
* ATP => AMP. ATP + H2O <=> AMP + Diphosphate (R00087, EC 3.6.1.9). Catalysed by ectonucleotide pyrophosphatase/phosphodiesterase family member 1/3: 114178896, 114180306.
* GTP => GDP. GTP + H2O <=> GDP + Orthophosphate (R00335, EC 3.6.1.5). Catalysed by apyrase: 114173369, 114188020; apyrase: 114173451, 114182279, 114190025.
* GTP => GMP. GTP + H2O <=> GMP + Diphosphate (R00426, EC 3.6.1.9). Catalysed by ectonucleotide pyrophosphatase/phosphodiesterase family member 1/3: 114178896, 114180306.
* UTP => UDP. UTP + H2O <=> UDP + Orthophosphate (R00159, EC 3.6.1.5). Catalysed by apyrase: 114173369, 114188020; apyrase: 114173451, 114182279, 114190025.
* UTP => UMP. UTP + H2O <=> UMP + Diphosphate (R00662, EC 3.6.1.9). Catalysed by ectonucleotide pyrophosphatase/phosphodiesterase family member 1/3: 114178896, 114180306.
* CTP => CMP. CTP + H2O <=> CMP + Diphosphate (R00515, EC 3.6.1.9). Catalysed by ectonucleotide pyrophosphatase/phosphodiesterase family member 1/3: 114178896, 114180306.
* CTP => CDP. CTP + H2O <=> CDP + Orthophosphate (R00569, EC 3.6.1.5). Catalysed by apyrase: 114173369, 114188020; apyrase: 114173451, 114182279, 114190025.
* XTP => Xanthosine 5'-phosphate. XTP + H2O <=> Xanthosine 5'-phosphate + Diphosphate (R02720, EC 3.6.1.66). Catalysed by XTP/dITP diphosphohydrolase: 114189890.
* dIDP <=> dITP. ATP + dIDP <=> ADP + dITP (R03530, EC 2.7.4.6). Catalysed by nucleoside-diphosphate kinase: NDPK1, NDPK2, 114177665.
* dITP => 2'-Deoxyinosine 5'-phosphate. dITP + H2O <=> 2'-Deoxyinosine 5'-phosphate + Diphosphate (R03531, EC 3.6.1.66). Catalysed by XTP/dITP diphosphohydrolase: 114189890.
* 2'-Deoxyinosine 5'-phosphate => Deoxyinosine. 2'-Deoxyinosine 5'-phosphate + H2O <=> Deoxyinosine + Orthophosphate (R12958, EC 3.1.3.5, 3.1.3.89). Catalysed by 5'/3'-nucleotidase: 114164244, 114166116, 114168071, 114183311; 5'-deoxynucleotidase: 114168288, 114175837.
* ITP => IDP. ITP + H2O <=> IDP + Orthophosphate (R00719, EC 3.6.1.5). Catalysed by apyrase: 114173369, 114188020; apyrase: 114173451, 114182279, 114190025.
* IDP <=> ITP. ATP + IDP <=> ADP + ITP (R00722, EC 2.7.4.6). Catalysed by nucleoside-diphosphate kinase: NDPK1, NDPK2, 114177665.
* IDP => IMP. IDP + H2O <=> IMP + Orthophosphate (R00961, EC 3.6.1.5). Catalysed by apyrase: 114173369, 114188020; apyrase: 114173451, 114182279, 114190025.
* dAMP <=> dADP. ATP + dAMP <=> ADP + dADP (R01547, EC 2.7.4.3). Catalysed by adenylate kinase: 114162735, 114163940, AMK2, 114179005, ADK1, 114192410; adenylate kinase: AAK6.
* dAMP => Deoxyadenosine. dAMP + H2O <=> Deoxyadenosine + Orthophosphate (R02088, EC 3.1.3.5, 3.1.3.89). Catalysed by 5'/3'-nucleotidase: 114164244, 114166116, 114168071, 114183311; 5'-deoxynucleotidase: 114168288, 114175837.

Modules complete in this genome:
* Adenine ribonucleotide biosynthesis, IMP => ADP,ATP (M00049)
* Guanine ribonucleotide biosynthesis, IMP => GDP,GTP (M00050)
* Pyrimidine ribonucleotide biosynthesis, UMP => UDP/UTP,CDP/CTP (M00052)
* Deoxyribonucleotide biosynthesis, ADP/GDP/CDP/UDP => dATP/dGTP/dCTP/dUTP (M00053)
* Pyrimidine deoxyribonucleotide biosynthesis, UDP => dTTP (M00938)
